Biosynthesis of amino acids - Halomicrobium sp. LC1Hm
KEGG pathway hall01230
Organism: Halomicrobium sp. LC1Hm (Prokaryotes > Archaea > Methanobacteriota > Halomicrobium)
The steps and any description are KEGG's general ones. This genome's genes are matched to them by orthology.
Class: Pathway map

[Valine/isoleucine biosynthesis, pyruvate => valine / 2-oxobutanoate => isoleucine (module M00019, complete in this genome)]
1) Pyruvate => (S)-2-Acetolactate. (S)-2-Acetolactate + CO2 <=> 2 Pyruvate (R00226, EC 2.2.1.6). Catalysed by acetolactate synthase I/II/III large subunit: ilvB (LC1Hm_2000), ilvB2 (LC1Hm_2855); acetolactate synthase I/III small subunit: ilvH (LC1Hm_2001).
2) (S)-2-Acetolactate <=> 3-Hydroxy-3-methyl-2-oxobutanoic acid (R05071, EC 1.1.1.86). Catalysed by ketol-acid reductoisomerase: ilvC (LC1Hm_2002).
3) 3-Hydroxy-3-methyl-2-oxobutanoic acid => (R)-2,3-Dihydroxy-3-methylbutanoate. (R)-2,3-Dihydroxy-3-methylbutanoate + NADP+ <=> 3-Hydroxy-3-methyl-2-oxobutanoic acid + NADPH + H+ (R04440, EC 1.1.1.86). Catalysed by ketol-acid reductoisomerase: ilvC.
* Alternative to steps 2-3: (S)-2-Acetolactate => (R)-2,3-Dihydroxy-3-methylbutanoate. (R)-2,3-Dihydroxy-3-methylbutanoate + NADP+ <=> (S)-2-Acetolactate + NADPH + H+ (R04439, EC 1.1.1.86). Catalysed by ketol-acid reductoisomerase: ilvC.
4) (R)-2,3-Dihydroxy-3-methylbutanoate => 3-Methyl-2-oxobutanoic acid. (R)-2,3-Dihydroxy-3-methylbutanoate <=> 3-Methyl-2-oxobutanoic acid + H2O (R04441, EC 4.2.1.9). Catalysed by dihydroxy-acid dehydratase: ilvD (LC1Hm_0568).
5) 3-Methyl-2-oxobutanoic acid <=> L-Valine. L-Valine + 2-Oxoglutarate <=> 3-Methyl-2-oxobutanoic acid + L-Glutamate (R01214, EC 2.6.1.42). Catalysed by branched-chain amino acid aminotransferase: ilvE (LC1Hm_0130), ilvE2 (LC1Hm_2279).
6) New starting compound: 2-Oxobutanoate => (S)-2-Aceto-2-hydroxybutanoate. Pyruvate + 2-Oxobutanoate <=> (S)-2-Aceto-2-hydroxybutanoate + CO2 (R08648, EC 2.2.1.6). Catalysed by acetolactate synthase I/II/III large subunit: ilvB, ilvB2; acetolactate synthase I/III small subunit: ilvH.
7) (S)-2-Aceto-2-hydroxybutanoate <=> (R)-3-Hydroxy-3-methyl-2-oxopentanoate (R05069, EC 1.1.1.86). Catalysed by ketol-acid reductoisomerase: ilvC.
8) (R)-3-Hydroxy-3-methyl-2-oxopentanoate => (R)-2,3-Dihydroxy-3-methylpentanoate. (R)-2,3-Dihydroxy-3-methylpentanoate + NADP+ <=> (R)-3-Hydroxy-3-methyl-2-oxopentanoate + NADPH + H+ (R05068, EC 1.1.1.86). Catalysed by ketol-acid reductoisomerase: ilvC.
9) (R)-2,3-Dihydroxy-3-methylpentanoate => (S)-3-Methyl-2-oxopentanoic acid. (R)-2,3-Dihydroxy-3-methylpentanoate <=> (S)-3-Methyl-2-oxopentanoic acid + H2O (R05070, EC 4.2.1.9). Catalysed by dihydroxy-acid dehydratase: ilvD.
10) (S)-3-Methyl-2-oxopentanoic acid <=> L-Isoleucine. L-Isoleucine + 2-Oxoglutarate <=> (S)-3-Methyl-2-oxopentanoic acid + L-Glutamate (R02199, EC 2.6.1.42). Catalysed by branched-chain amino acid aminotransferase: ilvE, ilvE2.

[Histidine biosynthesis, PRPP => histidine (module M00026, complete in this genome)]
1) 5-Phospho-alpha-D-ribose 1-diphosphate => 1-(5-Phospho-D-ribosyl)-ATP. 1-(5-Phospho-D-ribosyl)-ATP + Diphosphate <=> ATP + 5-Phospho-alpha-D-ribose 1-diphosphate (R01071, EC 2.4.2.17). Catalysed by ATP phosphoribosyltransferase: hisG (LC1Hm_3265).
2) 1-(5-Phospho-D-ribosyl)-ATP => Phosphoribosyl-AMP. 1-(5-Phospho-D-ribosyl)-ATP + H2O <=> Phosphoribosyl-AMP + Diphosphate (R04035, EC 3.6.1.31). Catalysed by phosphoribosyl-ATP pyrophosphohydrolase: hisI2 (LC1Hm_3030).
3) Phosphoribosyl-AMP => 5-(5-Phospho-D-ribosylaminoformimino)-1-(5-phosphoribosyl)-imidazole-4-carboxamide. Phosphoribosyl-AMP + H2O <=> 5-(5-Phospho-D-ribosylaminoformimino)-1-(5-phosphoribosyl)-imidazole-4-carboxamide (R04037, EC 3.5.4.19). Catalysed by phosphoribosyl-AMP cyclohydrolase: hisI (LC1Hm_0290).
4) 5-(5-Phospho-D-ribosylaminoformimino)-1-(5-phosphoribosyl)-imidazole-4-carboxamide <=> N-(5'-Phospho-D-1'-ribulosylformimino)-5-amino-1-(5''-phospho-D-ribosyl)-4-imidazolecarboxamide (R04640, EC 5.3.1.16). Catalysed by phosphoribosylformimino-5-aminoimidazole carboxamide ribotide isomerase: hisA (LC1Hm_0295).
5) N-(5'-Phospho-D-1'-ribulosylformimino)-5-amino-1-(5''-phospho-D-ribosyl)-4-imidazolecarboxamide => D-erythro-1-(Imidazol-4-yl)glycerol 3-phosphate. N-(5'-Phospho-D-1'-ribulosylformimino)-5-amino-1-(5''-phospho-D-ribosyl)-4-imidazolecarboxamide + L-Glutamine <=> D-erythro-1-(Imidazol-4-yl)glycerol 3-phosphate + 1-(5'-Phosphoribosyl)-5-amino-4-imidazolecarboxamide + L-Glutamate (R04558, EC 4.3.2.10). Catalysed by imidazole glycerol-phosphate synthase subunit HisF: hisF (LC1Hm_1288); imidazole glycerol-phosphate synthase subunit HisH: hisH (LC1Hm_3230).
6) D-erythro-1-(Imidazol-4-yl)glycerol 3-phosphate => 3-(Imidazol-4-yl)-2-oxopropyl phosphate. D-erythro-1-(Imidazol-4-yl)glycerol 3-phosphate <=> 3-(Imidazol-4-yl)-2-oxopropyl phosphate + H2O (R03457, EC 4.2.1.19). Catalysed by imidazoleglycerol-phosphate dehydratase: hisB (LC1Hm_0058).
7) 3-(Imidazol-4-yl)-2-oxopropyl phosphate => L-Histidinol phosphate. L-Histidinol phosphate + 2-Oxoglutarate <=> 3-(Imidazol-4-yl)-2-oxopropyl phosphate + L-Glutamate (R03243, EC 2.6.1.9). Catalysed by histidinol-phosphate aminotransferase: hisC (LC1Hm_1735).
8) L-Histidinol phosphate => L-Histidinol. L-Histidinol phosphate + H2O <=> L-Histidinol + Orthophosphate (R03013, EC 3.1.3.15). Catalysed by histidinol-phosphatase (PHP family): LC1Hm_0999.
9) L-Histidinol => L-Histidinal. L-Histidinol + NAD+ <=> L-Histidinal + NADH + H+ (R03012, EC 1.1.1.23). Catalysed by histidinol dehydrogenase: hisD (LC1Hm_1895).
10) L-Histidinal => L-Histidine. L-Histidinal + H2O + NAD+ <=> L-Histidine + NADH + H+ (R01163, EC 1.1.1.23). Catalysed by histidinol dehydrogenase: hisD.

[Glycolysis, core module involving three-carbon compounds (module M00002, complete in this genome)]
1) Glycerone phosphate <=> D-Glyceraldehyde 3-phosphate. D-Glyceraldehyde 3-phosphate <=> Glycerone phosphate (R01015, EC 5.3.1.1). Catalysed by triosephosphate isomerase (TIM): tpiA (LC1Hm_1729).
2) D-Glyceraldehyde 3-phosphate <=> 3-Phospho-D-glyceroyl phosphate. D-Glyceraldehyde 3-phosphate + Orthophosphate + NAD+ <=> 3-Phospho-D-glyceroyl phosphate + NADH + H+ (R01061, EC 1.2.1.12, 1.2.1.59). Catalysed by glyceraldehyde 3-phosphate dehydrogenase (phosphorylating): gapA2 (LC1Hm_3163); glyceraldehyde-3-phosphate dehydrogenase (NAD(P)+) (phosphorylating): gapA (LC1Hm_3010). Alternatively: D-Glyceraldehyde 3-phosphate + Orthophosphate + NADP+ <=> 3-Phospho-D-glyceroyl phosphate + NADPH + H+ (R01063, EC 1.2.1.59). Catalysed by glyceraldehyde-3-phosphate dehydrogenase (NAD(P)+) (phosphorylating): gapA.
3) 3-Phospho-D-glyceroyl phosphate <=> 3-Phospho-D-glycerate. ATP + 3-Phospho-D-glycerate <=> ADP + 3-Phospho-D-glyceroyl phosphate (R01512, EC 2.7.2.3). Catalysed by phosphoglycerate kinase: pgk (LC1Hm_3012).
4) 3-Phospho-D-glycerate <=> 2-Phospho-D-glycerate. 2-Phospho-D-glycerate <=> 3-Phospho-D-glycerate (R01518, EC 5.4.2.12). Catalysed by 2,3-bisphosphoglycerate-independent phosphoglycerate mutase: gpmI (LC1Hm_0823).
5) 2-Phospho-D-glycerate <=> Phosphoenolpyruvate. 2-Phospho-D-glycerate <=> Phosphoenolpyruvate + H2O (R00658, EC 4.2.1.11). Catalysed by enolase 1/2/3: eno (LC1Hm_1943).
6) Phosphoenolpyruvate => Pyruvate. ATP + Pyruvate <=> ADP + Phosphoenolpyruvate (R00200, EC 2.7.1.40). Catalysed by pyruvate kinase: pyk (LC1Hm_1836).

[Tryptophan biosynthesis, chorismate => tryptophan (module M00023, complete in this genome)]
1) Chorismate => Anthranilate. Chorismate + Ammonia <=> Anthranilate + Pyruvate + H2O (R00985, EC 4.1.3.27). Catalysed by anthranilate synthase component I: trpE (LC1Hm_1067), trpE2 (LC1Hm_2281); anthranilate synthase component II: trpG (LC1Hm_1066), trpG2 (LC1Hm_2280). Alternatively: Chorismate + L-Glutamine <=> Anthranilate + Pyruvate + L-Glutamate (R00986, EC 4.1.3.27). Catalysed by anthranilate synthase component I: trpE, trpE2; anthranilate synthase component II: trpG, trpG2.
2) Anthranilate => N-(5-Phospho-D-ribosyl)anthranilate. N-(5-Phospho-D-ribosyl)anthranilate + Diphosphate <=> Anthranilate + 5-Phospho-alpha-D-ribose 1-diphosphate (R01073, EC 2.4.2.18). Catalysed by anthranilate phosphoribosyltransferase: trpD (LC1Hm_0739), trpD2 (LC1Hm_1069).
3) N-(5-Phospho-D-ribosyl)anthranilate <=> 1-(2-Carboxyphenylamino)-1-deoxy-D-ribulose 5-phosphate (R03509, EC 5.3.1.24). Catalysed by phosphoribosylanthranilate isomerase: trpF (LC1Hm_1068).
4) 1-(2-Carboxyphenylamino)-1-deoxy-D-ribulose 5-phosphate => Indoleglycerol phosphate. 1-(2-Carboxyphenylamino)-1-deoxy-D-ribulose 5-phosphate <=> Indoleglycerol phosphate + CO2 + H2O (R03508, EC 4.1.1.48). Catalysed by indole-3-glycerol phosphate synthase: trpC (LC1Hm_2374).
5) Indoleglycerol phosphate => L-Tryptophan. L-Serine + Indoleglycerol phosphate <=> L-Tryptophan + D-Glyceraldehyde 3-phosphate + H2O (R02722, EC 4.2.1.20). Catalysed by tryptophan synthase alpha chain: trpA (LC1Hm_2376); tryptophan synthase beta chain: trpB (LC1Hm_2375), trpB2 (LC1Hm_3114).

[Threonine biosynthesis, aspartate => homoserine => threonine (module M00018, complete in this genome)]
1) L-Aspartate => 4-Phospho-L-aspartate. ATP + L-Aspartate <=> ADP + 4-Phospho-L-aspartate (R00480, EC 2.7.2.4). Catalysed by aspartate kinase: lysC (LC1Hm_3270).
2) 4-Phospho-L-aspartate => L-Aspartate 4-semialdehyde. L-Aspartate 4-semialdehyde + Orthophosphate + NADP+ <=> 4-Phospho-L-aspartate + NADPH + H+ (R02291, EC 1.2.1.11). Catalysed by aspartate-semialdehyde dehydrogenase: asd (LC1Hm_1902).
3) L-Aspartate 4-semialdehyde => L-Homoserine. L-Homoserine + NAD+ <=> L-Aspartate 4-semialdehyde + NADH + H+ (R01773, EC 1.1.1.3). Catalysed by homoserine dehydrogenase: hom (LC1Hm_2978). Alternatively: L-Homoserine + NADP+ <=> L-Aspartate 4-semialdehyde + NADPH + H+ (R01775, EC 1.1.1.3). Catalysed by homoserine dehydrogenase: hom.
4) L-Homoserine => O-Phospho-L-homoserine. ATP + L-Homoserine <=> ADP + O-Phospho-L-homoserine (R01771, EC 2.7.1.39). Catalysed by homoserine kinase: thrB (LC1Hm_0686).
5) O-Phospho-L-homoserine => L-Threonine. O-Phospho-L-homoserine + H2O <=> L-Threonine + Orthophosphate (R01466, EC 4.2.3.1). Catalysed by threonine synthase: thrC (LC1Hm_0268), thrC2 (LC1Hm_1748), thrC3 (LC1Hm_2232), thrC4 (LC1Hm_3299).

[Ornithine biosynthesis, mediated by LysW, glutamate => ornithine (module M00763, complete in this genome)]
1) L-Glutamate => LysW-L-glutamate. L-Glutamate + alpha-Aminoadipate carrier protein LysW + ATP <=> LysW-L-glutamate + ADP + Orthophosphate (R10929, EC 6.3.2.60). Catalysed by glutamate---[amino group carrier protein] ligase: lysX (LC1Hm_3288).
2) LysW-L-glutamate => LysW-L-glutamyl 5-phosphate. LysW-L-glutamate + ATP <=> LysW-L-glutamyl 5-phosphate + ADP (R10930, EC 2.7.2.19). Catalysed by [amino group carrier protein]-L-2-aminoadipate/L-glutamate 6-kinase: argB (LC1Hm_3290).
3) LysW-L-glutamyl 5-phosphate => LysW-L-glutamate 5-semialdehyde. LysW-L-glutamyl 5-phosphate + NADPH + H+ <=> LysW-L-glutamate 5-semialdehyde + NADP+ + Orthophosphate (R10931, EC 1.2.1.106). Catalysed by [amino group carrier protein]-6-phospho-L-2-aminoadipate/5-phospho-L-glutamate reductase: argC (LC1Hm_3289).
4) LysW-L-glutamate 5-semialdehyde => LysW-L-ornithine. LysW-L-glutamate 5-semialdehyde + L-Glutamate <=> LysW-L-ornithine + 2-Oxoglutarate (R10932, EC 2.6.1.-). Catalysed by [amino-group carrier protein]-gamma-(L-lysyl/L-ornithyl)-L-glutamate aminotransferase: argD (LC1Hm_3291).
5) LysW-L-ornithine => L-Ornithine. LysW-L-ornithine + H2O <=> L-Ornithine + alpha-Aminoadipate carrier protein LysW (R10933, EC 3.5.1.132). Catalysed by [amino group carrier protein]-lysine/ornithine hydrolase: argE3 (LC1Hm_3292).

[Isoleucine biosynthesis, pyruvate => 2-oxobutanoate (module M00535, complete in this genome)]
1) Pyruvate => (R)-2-Methylmalate. Acetyl-CoA + Pyruvate + H2O <=> (R)-2-Methylmalate + CoA (R07399, EC 2.3.3.21). Catalysed by (R)-citramalate synthase: cimA (LC1Hm_2585).
2) (R)-2-Methylmalate => 2-Methylmaleate. (R)-2-Methylmalate <=> 2-Methylmaleate + H2O (R03896, EC 4.2.1.35). Catalysed by 3-isopropylmalate/(R)-2-methylmalate dehydratase large subunit: leuC (LC1Hm_2004); 3-isopropylmalate/(R)-2-methylmalate dehydratase small subunit: leuD (LC1Hm_2005).
3) 2-Methylmaleate => D-erythro-3-Methylmalate. 2-Methylmaleate + H2O <=> D-erythro-3-Methylmalate (R03898, EC 4.2.1.35). Catalysed by 3-isopropylmalate/(R)-2-methylmalate dehydratase large subunit: leuC; 3-isopropylmalate/(R)-2-methylmalate dehydratase small subunit: leuD.
4) D-erythro-3-Methylmalate => 2-Oxobutanoate. 2-Oxobutanoate + CO2 + NADH + H+ <=> D-erythro-3-Methylmalate + NAD+ (R00994, EC 1.1.1.85). Catalysed by 3-isopropylmalate dehydrogenase: leuB (LC1Hm_2007).

[Citrate cycle, first carbon oxidation, oxaloacetate => 2-oxoglutarate (module M00010, complete in this genome)]
1) Oxaloacetate + Acetyl-CoA => Citrate. Citrate + CoA <=> Acetyl-CoA + H2O + Oxaloacetate (R00351, EC 2.3.3.1, 2.3.3.5). Catalysed by citrate synthase: gltA (LC1Hm_0264).
2) Citrate => Isocitrate. Citrate <=> cis-Aconitate + H2O (R01325, EC 4.2.1.3). Catalysed by aconitate hydratase: acnA (LC1Hm_3126). Then: Isocitrate <=> cis-Aconitate + H2O (R01900, EC 4.2.1.3). Catalysed by aconitate hydratase: acnA. Alternatively: Citrate <=> Isocitrate (R01324, EC 4.2.1.3). Catalysed by aconitate hydratase: acnA.
3) Isocitrate => 2-Oxoglutarate. Isocitrate + NADP+ <=> Oxalosuccinate + NADPH + H+ (R01899, EC 1.1.1.42). Catalysed by isocitrate dehydrogenase: icd (LC1Hm_0808). Then: Oxalosuccinate <=> 2-Oxoglutarate + CO2 (R00268, EC 1.1.1.42). Catalysed by isocitrate dehydrogenase: icd. Alternatively: Isocitrate + NADP+ <=> 2-Oxoglutarate + CO2 + NADPH + H+ (R00267, EC 1.1.1.42). Catalysed by isocitrate dehydrogenase: icd.

[Proline biosynthesis, glutamate => proline (module M00015, complete in this genome)]
1) L-Glutamate => L-Glutamyl 5-phosphate. ATP + L-Glutamate <=> ADP + L-Glutamyl 5-phosphate (R00239, EC 2.7.2.11). Catalysed by glutamate 5-kinase: proB (LC1Hm_4137).
2) L-Glutamyl 5-phosphate => L-Glutamate 5-semialdehyde. L-Glutamate 5-semialdehyde + Orthophosphate + NADP+ <=> L-Glutamyl 5-phosphate + NADPH + H+ (R03313, EC 1.2.1.41). Catalysed by glutamate-5-semialdehyde dehydrogenase: proA (LC1Hm_4136).
3) L-Glutamate 5-semialdehyde => (S)-1-Pyrroline-5-carboxylate. L-Glutamate 5-semialdehyde <=> (S)-1-Pyrroline-5-carboxylate + H2O (R03314). Non-enzymatic.
4) (S)-1-Pyrroline-5-carboxylate => L-Proline. L-Proline + NADP+ <=> (S)-1-Pyrroline-5-carboxylate + NADPH + H+ (R01251, EC 1.5.1.2). Catalysed by pyrroline-5-carboxylate reductase: proC (LC1Hm_4138).

[Arginine biosynthesis, ornithine => arginine (module M00844, complete in this genome)]
1) Carbamoyl phosphate + L-Ornithine => L-Citrulline. Carbamoyl phosphate + L-Ornithine <=> Orthophosphate + L-Citrulline (R01398, EC 2.1.3.3). Catalysed by ornithine carbamoyltransferase: argF (LC1Hm_3293).
2) L-Citrulline + L-Aspartate => N-(L-Arginino)succinate. ATP + L-Citrulline + L-Aspartate <=> AMP + Diphosphate + N-(L-Arginino)succinate (R01954, EC 6.3.4.5). Catalysed by argininosuccinate synthase: argG (LC1Hm_3284).
3) N-(L-Arginino)succinate => L-Arginine + Fumarate. N-(L-Arginino)succinate <=> Fumarate + L-Arginine (R01086, EC 4.3.2.1). Catalysed by argininosuccinate lyase: argH (LC1Hm_3285).

[Cysteine biosynthesis, serine => cysteine (module M00021, complete in this genome)]
1) L-Serine => O-Acetyl-L-serine. L-Serine + Acetyl-CoA <=> O-Acetyl-L-serine + CoA (R00586, EC 2.3.1.30). Catalysed by serine O-acetyltransferase: cysE2 (LC1Hm_1402).
2) O-Acetyl-L-serine + Hydrogen sulfide => L-Cysteine. O-Acetyl-L-serine + Hydrogen sulfide <=> L-Cysteine + Acetate (R00897, EC 2.5.1.47). Catalysed by cysteine synthase: cysK (LC1Hm_0558), cysK2 (LC1Hm_1508).

[Lysine biosynthesis, succinyl-DAP pathway, aspartate => lysine (module M00016, partly present)]
1) L-Aspartate => 4-Phospho-L-aspartate. Reaction R00480 (lysC), as in step 1 of module M00018.
2) 4-Phospho-L-aspartate => L-Aspartate 4-semialdehyde. Reaction R02291 (asd), as in step 2 of module M00018.
3) L-Aspartate 4-semialdehyde => (2S,4S)-4-Hydroxy-2,3,4,5-tetrahydrodipicolinate. L-Aspartate 4-semialdehyde + Pyruvate <=> (2S,4S)-4-Hydroxy-2,3,4,5-tetrahydrodipicolinate + H2O (R10147, EC 4.3.3.7). Catalysed by 4-hydroxy-tetrahydrodipicolinate synthase: dapA (LC1Hm_1705), dapA2 (LC1Hm_2521).
4) (2S,4S)-4-Hydroxy-2,3,4,5-tetrahydrodipicolinate => 2,3,4,5-Tetrahydrodipicolinate. 2,3,4,5-Tetrahydrodipicolinate + NAD+ + H2O <=> (2S,4S)-4-Hydroxy-2,3,4,5-tetrahydrodipicolinate + NADH + H+ (R04198, EC 1.17.1.8). Catalysed by 4-hydroxy-tetrahydrodipicolinate reductase: dapB (LC1Hm_2520). Alternatively: 2,3,4,5-Tetrahydrodipicolinate + NADP+ + H2O <=> (2S,4S)-4-Hydroxy-2,3,4,5-tetrahydrodipicolinate + NADPH + H+ (R04199, EC 1.17.1.8). Catalysed by 4-hydroxy-tetrahydrodipicolinate reductase: dapB.
5) 2,3,4,5-Tetrahydrodipicolinate => N-Succinyl-2-L-amino-6-oxoheptanedioate. Succinyl-CoA + 2,3,4,5-Tetrahydrodipicolinate + H2O <=> CoA + N-Succinyl-2-L-amino-6-oxoheptanedioate (R04365, EC 2.3.1.117). Catalysed by 2,3,4,5-tetrahydropyridine-2,6-dicarboxylate N-succinyltransferase: dapD (LC1Hm_2517).
6) N-Succinyl-2-L-amino-6-oxoheptanedioate => N-Succinyl-LL-2,6-diaminoheptanedioate. Reaction R04475. No gene is listed for this step.
7) N-Succinyl-LL-2,6-diaminoheptanedioate => LL-2,6-Diaminoheptanedioate. N-Succinyl-LL-2,6-diaminoheptanedioate + H2O <=> Succinate + LL-2,6-Diaminoheptanedioate (R02734, EC 3.5.1.18). Catalysed by succinyl-diaminopimelate desuccinylase: argE (LC1Hm_2510), dapE (LC1Hm_4146).
8) LL-2,6-Diaminoheptanedioate => meso-2,6-Diaminoheptanedioate. Reaction R02735. No gene is listed for this step.
9) meso-2,6-Diaminoheptanedioate => L-Lysine. meso-2,6-Diaminoheptanedioate <=> L-Lysine + CO2 (R00451, EC 4.1.1.20). Catalysed by diaminopimelate decarboxylase: lysA (LC1Hm_2511).

[Methionine biosynthesis, aspartate => homoserine => methionine (module M00017, partly present)]
1) L-Aspartate => 4-Phospho-L-aspartate. Reaction R00480 (lysC), as in step 1 of module M00018.
2) 4-Phospho-L-aspartate => L-Aspartate 4-semialdehyde. Reaction R02291 (asd), as in step 2 of module M00018.
3) L-Aspartate 4-semialdehyde => L-Homoserine. Reaction R01773 (hom), as in step 3 of module M00018. Alternatively: Reaction R01775 (hom), as in step 3 of module M00018.
4) L-Homoserine => O-Succinyl-L-homoserine. Succinyl-CoA + L-Homoserine <=> CoA + O-Succinyl-L-homoserine (R01777, EC 2.3.1.46). Catalysed by homoserine O-acetyltransferase/O-succinyltransferase: met2 (LC1Hm_0142).
5) O-Succinyl-L-homoserine => L-Cystathionine. Reaction R03260. No gene is listed for this step.
6) From the product of step 3: L-Homoserine => O-Phospho-L-homoserine. Reaction R01771 (thrB), as in step 4 of module M00018.
7) O-Phospho-L-homoserine => L-Cystathionine. Reaction R13363. No gene is listed for this step.
8) L-Cystathionine => L-Homocysteine. Reaction R01286. No gene is listed for this step.
9) L-Homocysteine => L-Methionine. 5-Methyltetrahydropteroyltri-L-glutamate + L-Homocysteine <=> Tetrahydropteroyltri-L-glutamate + L-Methionine (R04405, EC 2.1.1.14). Catalysed by 5-methyltetrahydropteroyltriglutamate--homocysteine methyltransferase: metE (LC1Hm_2014), metE2 (LC1Hm_2015).

[Shikimate pathway, phosphoenolpyruvate + erythrose-4P => chorismate (module M00022, partly present)]
1) Phosphoenolpyruvate + D-Erythrose 4-phosphate => 2-Dehydro-3-deoxy-D-arabino-heptonate 7-phosphate. Reaction R01826. No gene is listed for this step.
2) 2-Dehydro-3-deoxy-D-arabino-heptonate 7-phosphate => 3-Dehydroquinate. Reaction R03083. No gene is listed for this step.
3) 3-Dehydroquinate => 3-Dehydroshikimate. 3-Dehydroquinate <=> 3-Dehydroshikimate + H2O (R03084, EC 4.2.1.10). Catalysed by 3-dehydroquinate dehydratase I: aroD (LC1Hm_2382).
4) 3-Dehydroshikimate => Shikimate. Shikimate + NADP+ <=> 3-Dehydroshikimate + NADPH + H+ (R02413, EC 1.1.1.25). Catalysed by shikimate dehydrogenase: aroE (LC1Hm_2283).
5) Shikimate => Shikimate 3-phosphate. ATP + Shikimate <=> ADP + Shikimate 3-phosphate (R02412, EC 2.7.1.71). Catalysed by shikimate kinase: aroK (LC1Hm_1474).
6) Shikimate 3-phosphate => 5-O-(1-Carboxyvinyl)-3-phosphoshikimate. Phosphoenolpyruvate + Shikimate 3-phosphate <=> Orthophosphate + 5-O-(1-Carboxyvinyl)-3-phosphoshikimate (R03460, EC 2.5.1.19). Catalysed by 3-phosphoshikimate 1-carboxyvinyltransferase: aroA (LC1Hm_1990).
7) 5-O-(1-Carboxyvinyl)-3-phosphoshikimate => Chorismate. 5-O-(1-Carboxyvinyl)-3-phosphoshikimate <=> Chorismate + Orthophosphate (R01714, EC 4.2.3.5). Catalysed by chorismate synthase: aroC (LC1Hm_1989).

[Lysine biosynthesis, mediated by LysW, 2-aminoadipate => lysine (module M00031, partly present)]
1) L-2-Aminoadipate => LysW-gamma-L-alpha-aminoadipate. Reaction R09775. No gene is listed for this step.
2) LysW-gamma-L-alpha-aminoadipate => LysW-gamma-L-alpha-aminoadipyl 6-phosphate. LysW-gamma-L-alpha-aminoadipate + ATP <=> LysW-gamma-L-alpha-aminoadipyl 6-phosphate + ADP (R09776, EC 2.7.2.17). Catalysed by [amino group carrier protein]-L-2-aminoadipate/L-glutamate 6-kinase: argB.
3) LysW-gamma-L-alpha-aminoadipyl 6-phosphate => LysW-gamma-L-alpha-aminoadipate 6-semialdehyde. LysW-gamma-L-alpha-aminoadipyl 6-phosphate + NADPH + H+ <=> LysW-gamma-L-alpha-aminoadipate 6-semialdehyde + NADP+ + Orthophosphate (R09777, EC 1.2.1.103). Catalysed by [amino group carrier protein]-6-phospho-L-2-aminoadipate/5-phospho-L-glutamate reductase: argC.
4) LysW-gamma-L-alpha-aminoadipate 6-semialdehyde => LysW-gamma-L-lysine. LysW-gamma-L-alpha-aminoadipate 6-semialdehyde + L-Glutamate <=> LysW-gamma-L-lysine + 2-Oxoglutarate (R09778, EC 2.6.1.118). Catalysed by [amino-group carrier protein]-gamma-(L-lysyl/L-ornithyl)-L-glutamate aminotransferase: argD.
5) LysW-gamma-L-lysine => L-Lysine. LysW-gamma-L-lysine + H2O <=> L-Lysine + alpha-Aminoadipate carrier protein LysW (R09779, EC 3.5.1.130). Catalysed by [amino group carrier protein]-lysine/ornithine hydrolase: argE3.

[Phenylalanine biosynthesis, chorismate => phenylpyruvate => phenylalanine (module M00024, partly present)]
1) Chorismate <=> Prephenate (R01715, EC 5.4.99.5). Catalysed by chorismate mutase: pheA1 (LC1Hm_1473).
2) Prephenate => Phenylpyruvate. Prephenate <=> Phenylpyruvate + H2O + CO2 (R01373, EC 4.2.1.51). Catalysed by prephenate dehydratase: pheA2 (LC1Hm_0247).
3) Phenylpyruvate => L-Phenylalanine. L-Phenylalanine + 2-Oxoglutarate <=> Phenylpyruvate + L-Glutamate (R00694, EC 2.6.1.1, 2.6.1.9). Catalysed by aspartate aminotransferase: aspB (LC1Hm_1232), aspB2 (LC1Hm_2168), aspB3 (LC1Hm_2298); histidinol-phosphate aminotransferase: hisC.

[Tyrosine biosynthesis, chorismate => HPP => tyrosine (module M00025, partly present)]
1) Chorismate => Prephenate. Reaction R01715 (pheA1), as in step 1 of module M00024.
2) Prephenate => 3-(4-Hydroxyphenyl)pyruvate. Prephenate + NAD+ <=> 3-(4-Hydroxyphenyl)pyruvate + CO2 + NADH + H+ (R01728, EC 1.3.1.12). Catalysed by prephenate dehydrogenase: tyrA (LC1Hm_1462).
3) 3-(4-Hydroxyphenyl)pyruvate => L-Tyrosine. L-Tyrosine + 2-Oxoglutarate <=> 3-(4-Hydroxyphenyl)pyruvate + L-Glutamate (R00734, EC 2.6.1.1, 2.6.1.9). Catalysed by aspartate aminotransferase: aspB, aspB2, aspB3; histidinol-phosphate aminotransferase: hisC.

[Serine biosynthesis, glycerate-3P => serine (module M00020, partly present)]
1) 3-Phospho-D-glycerate <=> 3-Phosphonooxypyruvate. 3-Phospho-D-glycerate + NAD+ <=> 3-Phosphonooxypyruvate + NADH + H+ (R01513, EC 1.1.1.95). Catalysed by D-3-phosphoglycerate dehydrogenase / 2-oxoglutarate reductase: serA2 (LC1Hm_2744), serA3 (LC1Hm_3301).
2) 3-Phosphonooxypyruvate <=> O-Phospho-L-serine. Reaction R04173. No gene is listed for this step.
3) O-Phospho-L-serine => L-Serine. O-Phospho-L-serine + H2O <=> L-Serine + Orthophosphate (R00582, EC 3.1.3.3). Catalysed by phosphoserine phosphatase: serB (LC1Hm_0008).

[Further reactions]
* N-Acetyl-L-citrulline => L-Citrulline. N-Acetyl-L-citrulline + H2O <=> Acetate + L-Citrulline (R09107, EC 3.5.1.16). Catalysed by acetylornithine deacetylase: argE2 (LC1Hm_2814).
* L-Threonine => 2-Oxobutanoate. L-Threonine <=> 2-Oxobutanoate + Ammonia (R00996, EC 4.3.1.19). Catalysed by threonine dehydratase: ilvA (LC1Hm_0259), ilvA (LC1Hm_4092).
* L-Methionine => S-Adenosyl-L-methionine. Orthophosphate + Diphosphate + S-Adenosyl-L-methionine <=> ATP + L-Methionine + H2O (R00177, EC 2.5.1.6). Catalysed by S-adenosylmethionine synthetase: metK (LC1Hm_1512).
* N-Acetylornithine => L-Ornithine. N-Acetylornithine + H2O <=> Acetate + L-Ornithine (R00669, EC 3.5.1.16). Catalysed by acetylornithine deacetylase: argE2.
* L-Arginine => L-Ornithine + Urea. L-Arginine + H2O <=> L-Ornithine + Urea (R00551, EC 3.5.3.1). Catalysed by arginase: arg (LC1Hm_2078).
* D-Ribulose 5-phosphate <=> D-Ribose 5-phosphate. D-Ribose 5-phosphate <=> D-Ribulose 5-phosphate (R01056, EC 5.3.1.6). Catalysed by ribose 5-phosphate isomerase A: rpiA (LC1Hm_0314).
* D-Fructose 1,6-bisphosphate <=> D-Glyceraldehyde 3-phosphate. D-Fructose 1,6-bisphosphate <=> Glycerone phosphate + D-Glyceraldehyde 3-phosphate (R01068, EC 4.1.2.13). Catalysed by fructose-bisphosphate aldolase, class I: fbaB (LC1Hm_2011), fbaB2 (LC1Hm_2260); fructose-bisphosphate aldolase / 2-amino-3,7-dideoxy-D-threo-hept-6-ulosonate synthase: LC1Hm_2379.
* L-Arogenate => L-Phenylalanine. L-Arogenate <=> L-Phenylalanine + H2O + CO2 (R00691, EC 4.2.1.51). Catalysed by prephenate dehydratase: pheA2.
* D-Ribose 5-phosphate => 5-Phospho-alpha-D-ribose 1-diphosphate. ATP + D-Ribose 5-phosphate <=> AMP + 5-Phospho-alpha-D-ribose 1-diphosphate (R01049, EC 2.7.6.1). Catalysed by ribose-phosphate pyrophosphokinase: prsA (LC1Hm_0093).
* 3-Methyl-2-oxobutanoic acid => alpha-Isopropylmalate. alpha-Isopropylmalate + CoA <=> Acetyl-CoA + 3-Methyl-2-oxobutanoic acid + H2O (R01213, EC 2.3.3.13). Catalysed by 2-isopropylmalate synthase: leuA (LC1Hm_1998).
* alpha-Isopropylmalate => (2R,3S)-3-Isopropylmalate. (2R,3S)-3-Isopropylmalate <=> alpha-Isopropylmalate (R10170, EC 4.2.1.33). Catalysed by 3-isopropylmalate/(R)-2-methylmalate dehydratase large subunit: leuC; 3-isopropylmalate/(R)-2-methylmalate dehydratase small subunit: leuD.
* (2R,3S)-3-Isopropylmalate => 4-Methyl-2-oxopentanoate. (2R,3S)-3-Isopropylmalate + NAD+ <=> 4-Methyl-2-oxopentanoate + CO2 + NADH + H+ (R10052, EC 1.1.1.85). Catalysed by 3-isopropylmalate dehydrogenase: leuB.
* L-Aspartate <=> Oxaloacetate. L-Aspartate + 2-Oxoglutarate <=> Oxaloacetate + L-Glutamate (R00355, EC 2.6.1.1). Catalysed by aspartate aminotransferase: aspB, aspB2, aspB3.
* L-Aspartate => L-Asparagine. ATP + L-Aspartate + L-Glutamine + H2O <=> AMP + Diphosphate + L-Asparagine + L-Glutamate (R00578, EC 6.3.5.4). Catalysed by asparagine synthase (glutamine-hydrolysing): asnB (LC1Hm_1309).
* L-Glutamate => L-Glutamine. ATP + L-Glutamate + Ammonia <=> ADP + Orthophosphate + L-Glutamine (R00253, EC 6.3.1.2). Catalysed by glutamine synthetase: glnA (LC1Hm_3219).
* L-Threonine <=> Glycine. L-Threonine <=> Glycine + Acetaldehyde (R00751, EC 4.1.2.48). Catalysed by threonine aldolase: ltaE (LC1Hm_1382).
* Glycine <=> L-Serine. 5,10-Methylenetetrahydrofolate + Glycine + H2O <=> Tetrahydrofolate + L-Serine (R00945, EC 2.1.2.1). Catalysed by glycine hydroxymethyltransferase: glyA (LC1Hm_1609), glyA2 (LC1Hm_2242).
* L-Serine => Pyruvate. L-Serine <=> Pyruvate + Ammonia (R00220, EC 4.3.1.19). Catalysed by threonine dehydratase: ilvA.
* (S)-1-Pyrroline-5-carboxylate => L-Proline. L-Proline + NAD+ <=> (S)-1-Pyrroline-5-carboxylate + NADH + H+ (R01248, EC 1.5.1.2). Catalysed by pyrroline-5-carboxylate reductase: proC.
* O-Phospho-L-serine => L-Cysteine. O-Phospho-L-serine + Hydrogen sulfide <=> L-Cysteine + Orthophosphate (R07274, EC 2.5.1.47). Catalysed by cysteine synthase: cysK, cysK2.
* L-Histidinol => L-Histidine. L-Histidinol + 2 NAD+ + H2O <=> L-Histidine + 2 NADH + 2 H+ (R01158, EC 1.1.1.23). Catalysed by histidinol dehydrogenase: hisD.
* L-Leucine <=> 4-Methyl-2-oxopentanoate. L-Leucine + 2-Oxoglutarate <=> 4-Methyl-2-oxopentanoate + L-Glutamate (R01090, EC 2.6.1.42). Catalysed by branched-chain amino acid aminotransferase: ilvE, ilvE2.

[Modules complete in this genome]
* Valine/isoleucine biosynthesis, pyruvate => valine / 2-oxobutanoate => isoleucine (M00019)
* Cysteine biosynthesis, serine => cysteine (M00021)
* Tryptophan biosynthesis, chorismate => tryptophan (M00023)
* Histidine biosynthesis, PRPP => histidine (M00026)
* Citrate cycle, first carbon oxidation, oxaloacetate => 2-oxoglutarate (M00010)
* Glycolysis, core module involving three-carbon compounds (M00002)
* PRPP biosynthesis, ribose-5P => PRPP (M00005)
* Proline biosynthesis, glutamate => proline (M00015)
* Threonine biosynthesis, aspartate => homoserine => threonine (M00018)
* Ornithine biosynthesis, mediated by LysW, glutamate => ornithine (M00763)
* Isoleucine biosynthesis, pyruvate => 2-oxobutanoate (M00535)
* Isoleucine biosynthesis, threonine => 2-oxobutanoate => isoleucine (M00570)
* Leucine biosynthesis, 2-oxoisovalerate => 2-oxoisocaproate (M00432)
* Arginine biosynthesis, ornithine => arginine (M00844)
